AGORA2 Helicobacter pylori v225d: Aminosugar metabolism
Organism: Helicobacter pylori v225d
8 reactions and 11 genes.
Reactions are grouped by the subsystem they have in other AGORA2 strains.

1. Phosphoacetylglucosamine Mutase, EC 5.4.2.3
   N-acetyl-D-glucosamine 6-phosphate(2-) <=> N-Acetyl-D-glucosamine 1-phosphate  (cytoplasm)
   Genes: WP_001172244.1 or HPV225_RS05605

2. UDP-N-Acetylglucosamine Diphosphorylase, EC 2.7.7.23
   N-Acetyl-D-glucosamine 1-phosphate + proton + UTP => Diphosphate + UDP-N-acetyl-alpha-D-glucosamine(2-)  (cytoplasm)
   Genes: 637913.3.685_5_4.peg

3. UDP-N-Acetylglucosamine 4-Epimerase, EC 5.1.3.7
   UDP-N-acetyl-alpha-D-glucosamine(2-) <=> UDP-N-acetyl-D-galactosamine(2-)  (cytoplasm)
   Genes: WP_001196139.1 or HPV225_RS05180

4. UDP-N-acetylglucosamine acyltransferase, EC 2.3.1.129
   (R)-3-Hydroxytetradecanoyl-[acyl-carrier protein] + UDP-N-acetyl-alpha-D-glucosamine(2-) <=> acyl carrier protein + UDP-3-O-(3-hydroxytetradecanoyl)-N-acetylglucosamine  (cytoplasm)
   Genes: WP_000034080.1 or HPV225_RS06600

5. UDP-N-acetylglucosamine 1-carboxyvinyltransferase (EC 2.5.1.7)
   Phosphoenolpyruvate + UDP-N-acetyl-alpha-D-glucosamine(2-) <=> hydrogenphosphate + UDP-N-acetyl-3-O-(1-carboxyvinyl)-D-glucosamine  (cytoplasm)
   Genes: HPV225_RS03085 or WP_000346523.1

6. CMP Sialic Acid Synthase, EC 2.7.7.43
   N-acetylneuraminate + CTP => CMP-N-acetyl-beta-neuraminate(2-) + Diphosphate  (cytoplasm)
   Genes: HPV225_RS01600

7. UDPglucosamine 4-epimerase
   UDP-glucosamine <=> UDP-galactosamine  (cytoplasm)
   Genes: WP_001196139.1 or HPV225_RS05180

8. Glutamine-Fructose-6-Phosphate Transaminase, EC 2.6.1.16
   D-Fructose 6-phosphate + L-glutamine => D-Glucosamine 6-phosphate + L-glutamate  (cytoplasm)
   Genes: 637913.3.1472.peg